# Microbial metabolism in diverse environments - Serratia sp. JSRIV001 (part 2 of 2)
KEGG pathway serv01120
Organism: Serratia sp. JSRIV001 (Prokaryotes > Bacteria > Enterobacteria > Serratia)
Projected from a reference pathway through KEGG orthologs, so not all of it need apply to this organism.
Only part of this genome's gene assignments is listed here.

Further reactions
L-Aspartate <=> 4-Phospho-L-aspartate. ATP + L-Aspartate <=> ADP + 4-Phospho-L-aspartate (R00480, EC 2.7.2.4). Catalysed by aspartate kinase: lysC (KGP17_24855); bifunctional aspartokinase / homoserine dehydrogenase 1: thrA (KGP17_03515).
4-Phospho-L-aspartate <=> L-Aspartate 4-semialdehyde. L-Aspartate 4-semialdehyde + Orthophosphate + NADP+ <=> 4-Phospho-L-aspartate + NADPH + H+ (R02291, EC 1.2.1.11). Catalysed by aspartate-semialdehyde dehydrogenase: asd (KGP17_25725).
L-Xylulose 5-phosphate <=> L-Ribulose 5-phosphate. L-Ribulose 5-phosphate <=> L-Xylulose 5-phosphate (R03244, EC 5.1.3.22). Catalysed by L-ribulose-5-phosphate 3-epimerase: KGP17_08910.
L-Ribulose 5-phosphate <=> D-Xylulose 5-phosphate (R05850, EC 5.1.3.4). Catalysed by L-ribulose-5-phosphate 4-epimerase: araD (KGP17_08905), araD (KGP17_13465), araD (KGP17_13840).
D-Galacturonate <=> D-Tagaturonate (R01983, EC 5.3.1.12). Catalysed by glucuronate isomerase: uxaC (KGP17_23965).
3-Oxopropanoate <=> Acetyl-CoA. 3-Oxopropanoate + CoA + NAD+ <=> Acetyl-CoA + CO2 + NADH + H+ (R00705, EC 1.2.1.18, 1.2.1.27). Catalysed by malonate-semialdehyde dehydrogenase (acetylating) / methylmalonate-semialdehyde dehydrogenase: KGP17_25790.
3-Oxopropanoate <=> Acetyl-CoA. 3-Oxopropanoate + CoA + NADP+ <=> Acetyl-CoA + CO2 + NADPH + H+ (R00706, EC 1.2.1.18). Catalysed by malonate-semialdehyde dehydrogenase (acetylating) / methylmalonate-semialdehyde dehydrogenase: KGP17_25790.
D-Fructose 6-phosphate <=> D-Fructose 1,6-bisphosphate. ATP + D-Fructose 6-phosphate <=> ADP + D-Fructose 1,6-bisphosphate (R00756, EC 2.7.1.11). Catalysed by 6-phosphofructokinase 1: pfkA (KGP17_26420).
Oxaloacetate <=> Phosphoenolpyruvate. ATP + Oxaloacetate <=> ADP + Phosphoenolpyruvate + CO2 (R00341, EC 4.1.1.49). Catalysed by phosphoenolpyruvate carboxykinase (ATP): pckA (KGP17_25560).
(Z)-But-2-ene-1,2,3-tricarboxylate <=> (2S,3R)-3-Hydroxybutane-1,2,3-tricarboxylate. (2S,3R)-3-Hydroxybutane-1,2,3-tricarboxylate <=> (Z)-But-2-ene-1,2,3-tricarboxylate + H2O (R04425, EC 4.2.1.99). Catalysed by aconitate hydratase 2 / 2-methylisocitrate dehydratase: acnB.
Pyruvate <=> Phosphoenolpyruvate. ATP + Pyruvate <=> ADP + Phosphoenolpyruvate (R00200, EC 2.7.1.40). Catalysed by pyruvate kinase: pykF (KGP17_12030), pyk (KGP17_14460).
Pyruvate <=> Acetyl-CoA. Pyruvate + CoA + NAD+ <=> Acetyl-CoA + CO2 + NADH + H+ (R00209, EC 1.2.1.104). Catalysed by pyruvate dehydrogenase E1 component: aceE (KGP17_22125); pyruvate dehydrogenase E2 component (dihydrolipoyllysine-residue acetyltransferase): aceF (KGP17_22120).
Pyruvate <=> Acetyl-CoA. Acetyl-CoA + Formate <=> CoA + Pyruvate (R00212, EC 2.3.1.54). Catalysed by formate C-acetyltransferase: pflB (KGP17_09535).
Pyruvate + Succinate semialdehyde <=> 2,4-Dihydroxyhept-2-enedioate. Succinate semialdehyde + Pyruvate <=> 2,4-Dihydroxyhept-2-enedioate (R01647, EC 4.1.2.52). Catalysed by 4-hydroxy-2-oxoheptanedioate aldolase: hpaI (KGP17_03280).
L-Glutamate <=> L-Glutamine. 2 L-Glutamate + NADP+ <=> L-Glutamine + 2-Oxoglutarate + NADPH + H+ (R00114, EC 1.4.1.13). Catalysed by glutamate synthase (NADPH) large chain: gltB.
2-Oxoglutarate <=> Succinyl-CoA. 2-Oxoglutarate + CoA + NAD+ <=> Succinyl-CoA + CO2 + NADH + H+ (R08549, EC 1.2.1.105). Catalysed by 2-oxoglutarate dehydrogenase E1 component: sucA (KGP17_07540); 2-oxoglutarate dehydrogenase E2 component (dihydrolipoamide succinyltransferase): odhB (KGP17_07545).
L-Glutamate <=> 4-Aminobutanoate. L-Glutamate <=> 4-Aminobutanoate + CO2 (R00261, EC 4.1.1.15). Catalysed by glutamate decarboxylase: KGP17_05745.
L-Glutamate <=> L-Glutamyl-tRNA(Glu). tRNA(Glu) + L-Glutamate + ATP <=> L-Glutamyl-tRNA(Glu) + Diphosphate + AMP (R05578, EC 6.1.1.17). Catalysed by glutamyl-tRNA synthetase: gltX (KGP17_18990).
L-Glutamyl-tRNA(Glu) <=> (S)-4-Amino-5-oxopentanoate. L-Glutamyl-tRNA(Glu) + NADPH + H+ <=> (S)-4-Amino-5-oxopentanoate + tRNA(Glu) + NADP+ (R04109, EC 1.2.1.70). Catalysed by glutamyl-tRNA reductase: hemA (KGP17_14745).
5-Aminolevulinate <=> Porphobilinogen. 2 5-Aminolevulinate <=> Porphobilinogen + 2 H2O (R00036, EC 4.2.1.24). Catalysed by porphobilinogen synthase: hemB (KGP17_01310).
Porphobilinogen <=> Hydroxymethylbilane. 4 Porphobilinogen + H2O <=> Hydroxymethylbilane + 4 Ammonia (R00084, EC 2.5.1.61). Catalysed by hydroxymethylbilane synthase: hemC (KGP17_00895).
Hydroxymethylbilane <=> Uroporphyrinogen III. Hydroxymethylbilane <=> Uroporphyrinogen III + H2O (R03165, EC 4.2.1.75). Catalysed by uroporphyrinogen-III synthase: hemD (KGP17_00890).
Uroporphyrinogen III <=> Precorrin 2. 2 S-Adenosyl-L-methionine + Uroporphyrinogen III <=> 2 S-Adenosyl-L-homocysteine + Precorrin 2 (R03194, EC 2.1.1.107). Catalysed by uroporphyrin-III C-methyltransferase / precorrin-2 dehydrogenase / sirohydrochlorin ferrochelatase: cobA (KGP17_04310), cobA (KGP17_25465); uroporphyrin-III C-methyltransferase: hemX (KGP17_00885).
Precorrin 2 <=> Sirohydrochlorin. Precorrin 2 + NAD+ <=> Sirohydrochlorin + NADH + H+ (R03947, EC 1.3.1.76). Catalysed by uroporphyrin-III C-methyltransferase / precorrin-2 dehydrogenase / sirohydrochlorin ferrochelatase: cobA.
Isocitrate <=> Glyoxylate. Isocitrate <=> Succinate + Glyoxylate (R00479, EC 4.1.3.1). Catalysed by isocitrate/methylisocitrate lyase: aceA (KGP17_24945).
D-Ribose 5-phosphate <=> 5-Phospho-alpha-D-ribose 1-diphosphate. ATP + D-Ribose 5-phosphate <=> AMP + 5-Phospho-alpha-D-ribose 1-diphosphate (R01049, EC 2.7.6.1). Catalysed by ribose-phosphate pyrophosphokinase: prs (KGP17_14765).
L-Serine <=> O-Acetyl-L-serine. L-Serine + Acetyl-CoA <=> O-Acetyl-L-serine + CoA (R00586, EC 2.3.1.30). Catalysed by serine O-acetyltransferase: cysE (KGP17_26470).
2-Phospho-D-glycerate <=> 3-Phospho-D-glycerate (R01518, EC 5.4.2.11). Catalysed by 2,3-bisphosphoglycerate-dependent phosphoglycerate mutase: gpmA (KGP17_07670); 2,3-bisphosphoglycerate-dependent phosphoglycerate mutase: gpmB (KGP17_03485).
S-Formylglutathione <=> Formate. S-Formylglutathione + H2O <=> Formate + Glutathione (R00527, EC 3.1.2.12). Catalysed by S-formylglutathione hydrolase: fghA (KGP17_08775).
2-Dehydro-3-deoxy-D-gluconate <=> (4S)-4,6-Dihydroxy-2,5-dioxohexanoate. 2-Dehydro-3-deoxy-D-gluconate + NAD+ <=> (4S)-4,6-Dihydroxy-2,5-dioxohexanoate + NADH + H+ (R01542, EC 1.1.1.127). Catalysed by 2-dehydro-3-deoxy-D-gluconate 5-dehydrogenase: kduD (KGP17_18375).
2-Oxohept-3-enedioate <=> 2,4-Dihydroxyhept-2-enedioate. 2-Oxohept-3-enedioate + H2O <=> 2,4-Dihydroxyhept-2-enedioate (R04132, EC 4.2.1.-). Catalysed by 2-oxo-hept-3-ene-1,7-dioate hydratase: hpaH (KGP17_03275).
3-Hydroxypimeloyl-CoA <=> 3-Oxopimeloyl-CoA. 3-Hydroxypimeloyl-CoA + NAD+ <=> 3-Oxopimeloyl-CoA + NADH + H+ (R05305, EC 1.1.1.35). Catalysed by 3-hydroxyacyl-CoA dehydrogenase / enoyl-CoA hydratase / 3-hydroxybutyryl-CoA epimerase: fadJ; 3-hydroxyacyl-CoA dehydrogenase / enoyl-CoA hydratase / 3-hydroxybutyryl-CoA epimerase / enoyl-CoA isomerase: fadB.
3-Oxopimeloyl-CoA <=> Glutaryl-CoA. 3-Oxopimeloyl-CoA + CoA <=> Glutaryl-CoA + Acetyl-CoA (R05586, EC 2.3.1.16). Catalysed by acetyl-CoA acyltransferase: fadA, fadI.
Ammonia <=> L-Glutamine. ATP + L-Glutamate + Ammonia <=> ADP + Orthophosphate + L-Glutamine (R00253, EC 6.3.1.2). Catalysed by glutamine synthetase: glnA (KGP17_26855).
(S)-Ureidoglycine <=> (S)-Ureidoglycolate. (S)-Ureidoglycine + H2O <=> (S)-Ureidoglycolate + Ammonia (R05554, EC 3.5.3.26). Catalysed by (S)-ureidoglycine aminohydrolase: allE (KGP17_06530).
Dimethyl sulfide <=> Dimethyl sulfoxide. Dimethyl sulfide + Menaquinone + H2O <=> Dimethyl sulfoxide + Menaquinol (R09501, EC 1.8.5.3). Catalysed by anaerobic dimethyl sulfoxide reductase subunit B: dmsB (KGP17_09505).
3'-Phosphoadenylyl sulfate <=> Adenylyl sulfate. 3'-Phosphoadenylyl sulfate + H2O <=> Adenylyl sulfate + Orthophosphate (R00508, EC 3.1.3.7). Catalysed by 3'(2'), 5'-bisphosphate nucleotidase: cysQ (KGP17_02070).
O-Succinyl-L-homoserine + Hydrogen sulfide <=> L-Homocysteine + Succinate (R01288, EC 2.5.1.48). Catalysed by cystathionine gamma-synthase: metB (KGP17_26315).
Thiosulfate <=> Sulfite. Thiosulfate + Cyanide ion <=> Sulfite + Thiocyanate (R01931, EC 2.8.1.1). Catalysed by thiosulfate sulfurtransferase: glpE (KGP17_25660).
D-Glucose 1-phosphate <=> UDP-glucose. UTP + D-Glucose 1-phosphate <=> Diphosphate + UDP-glucose (R00289, EC 2.7.7.9). Catalysed by UTP--glucose-1-phosphate uridylyltransferase: galU (KGP17_08950), galU (KGP17_08955).
O-Phospho-L-serine <=> L-Serine. O-Phospho-L-serine + H2O <=> L-Serine + Orthophosphate (R00582, EC 3.1.3.3). Catalysed by phosphoserine phosphatase: serB (KGP17_03415).
(R)-Lactate <=> Pyruvate. (R)-Lactate + NAD+ <=> Pyruvate + NADH + H+ (R00704, EC 1.1.1.28). Catalysed by D-lactate dehydrogenase (quinone): dld (KGP17_08005).
Ethanol <=> Acetaldehyde. Ethanol + NAD+ <=> Acetaldehyde + NADH + H+ (R00754, EC 1.1.1.1). Catalysed by acetaldehyde dehydrogenase / alcohol dehydrogenase: adhE.
D-Fructose 1-phosphate <=> Glycerone phosphate. D-Fructose 1-phosphate <=> Glycerone phosphate + D-Glyceraldehyde (R02568, EC 4.1.2.13). Catalysed by fructose-bisphosphate aldolase, class I: fbaB.
D-Glucose 1-phosphate <=> alpha-D-Glucose. D-Glucose 1-phosphate + H2O <=> alpha-D-Glucose + Orthophosphate (R00947, EC 3.1.3.10). Catalysed by glucose-1-phosphatase: yihX (KGP17_26845).
alpha-D-Glucose <=> beta-D-Glucose (R01602, EC 5.1.3.3). Catalysed by aldose 1-epimerase: galM (KGP17_07680).
beta-D-Glucose <=> beta-D-Glucose 6-phosphate. ATP + beta-D-Glucose <=> ADP + beta-D-Glucose 6-phosphate (R01600, EC 2.7.1.2). Catalysed by glucokinase: glk (KGP17_18920).
alpha-D-Glucose <=> alpha-D-Glucose 6-phosphate. ATP + alpha-D-Glucose <=> ADP + alpha-D-Glucose 6-phosphate (R01786, EC 2.7.1.2). Catalysed by glucokinase: glk.
D-Glucose 1-phosphate <=> alpha-D-Glucose 6-phosphate (R00959, EC 5.4.2.2). Catalysed by phosphoglucomutase: pgm (KGP17_07410).
Butanal <=> Butanoyl-CoA. Butanal + CoA + NAD+ <=> Butanoyl-CoA + NADH + H+ (R01172, EC 1.2.1.10). Catalysed by acetaldehyde dehydrogenase / alcohol dehydrogenase: adhE.
2-Deoxy-5-keto-D-gluconic acid <=> 2-Deoxy-5-keto-D-gluconic acid 6-phosphate. 2-Deoxy-5-keto-D-gluconic acid + ATP <=> 2-Deoxy-5-keto-D-gluconic acid 6-phosphate + ADP (R05661, EC 2.7.1.92). Catalysed by 5-dehydro-2-deoxygluconokinase: iolC (KGP17_25775).
D-Glucuronate <=> D-Fructuronate (R01482, EC 5.3.1.12). Catalysed by glucuronate isomerase: uxaC.
Pyridoxamine <=> Pyridoxal. Pyridoxamine + H2O + Oxygen <=> Pyridoxal + Ammonia + Hydrogen peroxide (R01710, EC 1.4.3.5). Catalysed by pyridoxamine 5'-phosphate oxidase: pdxH (KGP17_12195).
Pyridoxine <=> Pyridoxal. Pyridoxine + Oxygen <=> Pyridoxal + Hydrogen peroxide (R01711, EC 1.4.3.5). Catalysed by pyridoxamine 5'-phosphate oxidase: pdxH.
L-Homoserine <=> O-Phospho-L-homoserine. ATP + L-Homoserine <=> ADP + O-Phospho-L-homoserine (R01771, EC 2.7.1.39). Catalysed by homoserine kinase: thrB (KGP17_03520).
L-Threonine <=> Glycine. L-Threonine <=> Glycine + Acetaldehyde (R00751, EC 4.1.2.48). Catalysed by threonine aldolase: ltaE (KGP17_09380).
L-Homoserine <=> L-Aspartate 4-semialdehyde. L-Homoserine + NAD+ <=> L-Aspartate 4-semialdehyde + NADH + H+ (R01773, EC 1.1.1.3). Catalysed by bifunctional aspartokinase / homoserine dehydrogenase 1: thrA.
L-Homoserine <=> L-Aspartate 4-semialdehyde. L-Homoserine + NADP+ <=> L-Aspartate 4-semialdehyde + NADPH + H+ (R01775, EC 1.1.1.3). Catalysed by bifunctional aspartokinase / homoserine dehydrogenase 1: thrA.
Trimethylamine N-oxide <=> Trimethylamine. Trimethylamine + 2 Ferricytochrome c + H2O <=> Trimethylamine N-oxide + 2 Ferrocytochrome c + 2 H+ (R02560, EC 1.7.2.3). Catalysed by trimethylamine-N-oxide reductase (cytochrome c): torA (KGP17_17415).
N-Succinyl-LL-2,6-diaminoheptanedioate <=> LL-2,6-Diaminoheptanedioate. N-Succinyl-LL-2,6-diaminoheptanedioate + H2O <=> Succinate + LL-2,6-Diaminoheptanedioate (R02734, EC 3.5.1.18). Catalysed by succinyl-diaminopimelate desuccinylase: dapE (KGP17_19440).
LL-2,6-Diaminoheptanedioate <=> meso-2,6-Diaminoheptanedioate (R02735, EC 5.1.1.7). Catalysed by diaminopimelate epimerase: dapF (KGP17_00915).
7-Methyl-3-oxo-6-octenoyl-CoA <=> 5-Methylhex-4-enoyl-CoA + Acetyl-CoA. 7-Methyl-3-oxo-6-octenoyl-CoA + CoA <=> 5-Methylhex-4-enoyl-CoA + Acetyl-CoA (R08091, EC 2.3.1.16). Catalysed by acetyl-CoA acyltransferase: fadA, fadI.
(2E)-5-Methylhexa-2,4-dienoyl-CoA <=> 3-Hydroxy-5-methylhex-4-enoyl-CoA. (2E)-5-Methylhexa-2,4-dienoyl-CoA + H2O <=> 3-Hydroxy-5-methylhex-4-enoyl-CoA (R08093, EC 4.2.1.17). Catalysed by 3-hydroxyacyl-CoA dehydrogenase / enoyl-CoA hydratase / 3-hydroxybutyryl-CoA epimerase: fadJ; 3-hydroxyacyl-CoA dehydrogenase / enoyl-CoA hydratase / 3-hydroxybutyryl-CoA epimerase / enoyl-CoA isomerase: fadB.
3-Hydroxy-5-methylhex-4-enoyl-CoA <=> 5-Methyl-3-oxo-4-hexenoyl-CoA. 3-Hydroxy-5-methylhex-4-enoyl-CoA + NAD+ <=> 5-Methyl-3-oxo-4-hexenoyl-CoA + NADH + H+ (R08094, EC 1.1.1.35). Catalysed by 3-hydroxyacyl-CoA dehydrogenase / enoyl-CoA hydratase / 3-hydroxybutyryl-CoA epimerase: fadJ; 3-hydroxyacyl-CoA dehydrogenase / enoyl-CoA hydratase / 3-hydroxybutyryl-CoA epimerase / enoyl-CoA isomerase: fadB.
5-Methyl-3-oxo-4-hexenoyl-CoA <=> 3-Methylcrotonyl-CoA. 5-Methyl-3-oxo-4-hexenoyl-CoA + CoA <=> 3-Methylcrotonyl-CoA + Acetyl-CoA (R08095, EC 2.3.1.16). Catalysed by acetyl-CoA acyltransferase: fadA, fadI.
O-Phospho-L-serine <=> 3-Phosphonooxypyruvate. O-Phospho-L-serine + 2-Oxoglutarate <=> 3-Phosphonooxypyruvate + L-Glutamate (R04173, EC 2.6.1.52). Catalysed by phosphoserine aminotransferase: serC (KGP17_09560).
2,3,4,5-Tetrahydrodipicolinate <=> (2S,4S)-4-Hydroxy-2,3,4,5-tetrahydrodipicolinate. 2,3,4,5-Tetrahydrodipicolinate + NAD+ + H2O <=> (2S,4S)-4-Hydroxy-2,3,4,5-tetrahydrodipicolinate + NADH + H+ (R04198, EC 1.17.1.8). Catalysed by 4-hydroxy-tetrahydrodipicolinate reductase: dapB (KGP17_03615).
2,3,4,5-Tetrahydrodipicolinate <=> (2S,4S)-4-Hydroxy-2,3,4,5-tetrahydrodipicolinate. 2,3,4,5-Tetrahydrodipicolinate + NADP+ + H2O <=> (2S,4S)-4-Hydroxy-2,3,4,5-tetrahydrodipicolinate + NADPH + H+ (R04199, EC 1.17.1.8). Catalysed by 4-hydroxy-tetrahydrodipicolinate reductase: dapB.
2,3,4,5-Tetrahydrodipicolinate <=> N-Succinyl-2-L-amino-6-oxoheptanedioate. Succinyl-CoA + 2,3,4,5-Tetrahydrodipicolinate + H2O <=> CoA + N-Succinyl-2-L-amino-6-oxoheptanedioate (R04365, EC 2.3.1.117). Catalysed by 2,3,4,5-tetrahydropyridine-2,6-dicarboxylate N-succinyltransferase: dapD (KGP17_21115).
trans-3-Chloro-2-propene-1-ol <=> trans-3-Chloroallyl aldehyde. trans-3-Chloro-2-propene-1-ol + NAD+ <=> trans-3-Chloroallyl aldehyde + NADH + H+ (R05233, EC 1.1.1.1). Catalysed by acetaldehyde dehydrogenase / alcohol dehydrogenase: adhE.
cis-3-Chloro-2-propene-1-ol <=> cis-3-Chloroallyl aldehyde. cis-3-Chloro-2-propene-1-ol + NAD+ <=> cis-3-Chloroallyl aldehyde + NADH + H+ (R05234, EC 1.1.1.1). Catalysed by acetaldehyde dehydrogenase / alcohol dehydrogenase: adhE.
Benzoylacetyl-CoA <=> Benzoyl-CoA. Benzoylacetyl-CoA + CoA <=> Benzoyl-CoA + Acetyl-CoA (R05506, EC 2.3.1.16). Catalysed by acetyl-CoA acyltransferase: fadA, fadI.
3-(2,3-Dihydroxyphenyl)propanoate <=> 2-Hydroxy-6-oxonona-2,4-diene-1,9-dioate. 3-(2,3-Dihydroxyphenyl)propanoate + Oxygen <=> 2-Hydroxy-6-oxonona-2,4-diene-1,9-dioate (R04376, EC 1.13.11.16). Catalysed by 2,3-dihydroxyphenylpropionate 1,2-dioxygenase: mhpB.
1-Hydroxymethylnaphthalene <=> 1-Naphthaldehyde. 1-Hydroxymethylnaphthalene + NAD+ <=> 1-Naphthaldehyde + NADH + H+ (R06917, EC 1.1.1.1). Catalysed by acetaldehyde dehydrogenase / alcohol dehydrogenase: adhE.
(2-Naphthyl)methanol <=> 2-Naphthaldehyde. (2-Naphthyl)methanol + NAD+ <=> 2-Naphthaldehyde + NADH + H+ (R06927, EC 1.1.1.1). Catalysed by acetaldehyde dehydrogenase / alcohol dehydrogenase: adhE.
2,4-Diamino-6-nitrotoluene <=> 2,4-Diamino-6-hydroxylaminotoluene (R08034, EC 1.12.99.6). Catalysed by hydrogenase small subunit: hybO (KGP17_10275).
Methanesulfonic acid <=> Sulfite. Methanesulfonic acid + Reduced FMN + Oxygen <=> FMN + Sulfite + H2O + Formaldehyde (R10206, EC 1.14.14.34, 1.14.14.5). Catalysed by alkanesulfonate monooxygenase: ssuD (KGP17_09715).
3,24-Dioxocholest-4-en-26-oyl-CoA <=> 3-Oxochol-4-en-24-oyl-CoA. 3,24-Dioxocholest-4-en-26-oyl-CoA + CoA <=> 3-Oxochol-4-en-24-oyl-CoA + Propanoyl-CoA (R13467, EC 2.3.1.16). Catalysed by acetyl-CoA acyltransferase: fadA, fadI.
3,22-Dioxochol-4-en-24-oyl-CoA <=> 3-Oxopregnene-20-carboxyl-CoA. 3,22-Dioxochol-4-en-24-oyl-CoA + CoA <=> 3-Oxopregnene-20-carboxyl-CoA + Acetyl-CoA (R13471, EC 2.3.1.16). Catalysed by acetyl-CoA acyltransferase: fadA, fadI.
3-[(3aS,4S,5R,7aS)-5-Hydroxy-7a-methyl-1-oxooctahydro-1H-inden-4-yl]-3-oxopropanoyl-CoA <=> (3aS,4S,5R,7aS)-5-Hydroxy-7a-methyl-1-oxooctahydro-1H-indene-4-carboxyl-CoA + Acetyl-CoA. 3-[(3aS,4S,5R,7aS)-5-Hydroxy-7a-methyl-1-oxooctahydro-1H-inden-4-yl]-3-oxopropanoyl-CoA + CoA <=> (3aS,4S,5R,7aS)-5-Hydroxy-7a-methyl-1-oxooctahydro-1H-indene-4-carboxyl-CoA + Acetyl-CoA (R13479, EC 2.3.1.16). Catalysed by acetyl-CoA acyltransferase: fadA, fadI.
9-Carboxy-6-methyl-3,7-dioxononanoyl-CoA <=> 7-Carboxy-4-methyl-5-oxoheptanoyl-CoA. 9-Carboxy-6-methyl-3,7-dioxononanoyl-CoA + CoA <=> 7-Carboxy-4-methyl-5-oxoheptanoyl-CoA + Acetyl-CoA (R13483, EC 2.3.1.16). Catalysed by acetyl-CoA acyltransferase: fadA, fadI.

Other genes on the map
fdx (KGP17_19985): ferredoxin, 2Fe-2S [K04755]

Modules complete in this genome
Pentose phosphate pathway, non-oxidative phase, fructose-6P => ribose-5P (M00007)
Entner-Doudoroff pathway, glucose-6P => glyceraldehyde-3P + pyruvate (M00008)
Assimilatory sulfate reduction, sulfate => H2S (M00176)
Dissimilatory nitrate reduction, nitrate => ammonia (M00530)
Phosphate acetyltransferase-acetate kinase pathway, acetyl-CoA => acetate (M00579)
CAM (Crassulacean acid metabolism), dark (M00168)
